One subsystem of DF (cumbof/muODE), a genome-scale metabolic model of an organism or community that the file does not name: 77 reactions and 5 genes.

1. Dodecanoyl-[acyl-carrier protein]:malonyl-CoA C-acyltransferase(decarboxylating, oxoacyl- and enoyl-reducing), EC 1.3.1.9
   H+ + NADH + (2E)-Dodecenoyl-[acp] -> NAD + Dodecanoyl-ACP  (cytosol)
   Genes: CP102279_1_1815 or CP102279_1_2617

2. dodecanoyl-[acyl-carrier-protein]:malonyl-[acyl-carrier-protein] C-acyltransferase (decarboxylating), EC 2.3.1.179, 2.3.1.41
   H+ + Dodecanoyl-ACP + Malonyl-acyl-carrierprotein- -> CO2 + 3-oxotetradecanoyl-acp + ACP  (cytosol)
   Genes: CP102279_1_1815 or CP102279_1_2614 or CP102279_1_2615 or CP102279_1_2619

3. (3R)-3-Hydroxytetradecanoyl-[acyl-carrier-protein]:NADP+ oxidoreductase, EC 1.1.1.100
   NADP + HMA <-> H+ + NADPH + 3-oxotetradecanoyl-acp  (cytosol)
   Genes: CP102279_1_1815 or CP102279_1_2615

4. acetyl-CoA:[acyl-carrier-protein] S-acetyltransferase, EC 2.3.1.180
   Acetyl-CoA + ACP <-> CoA + Acetyl-ACP  (cytosol)
   Genes: CP102279_1_1815 or CP102279_1_2615 or CP102279_1_2619

5. Acyl-[acyl-carrier-protein]:malonyl-[acyl-carrier-protein] C-acyltransferase (decarboxylating), EC 2.3.1.179, 2.3.1.41
   H+ + Malonyl-acyl-carrierprotein- + Acetyl-ACP -> CO2 + Acetoacetyl-ACP + ACP  (cytosol)
   Genes: CP102279_1_1815 or CP102279_1_2614 or CP102279_1_2615 or CP102279_1_2619

6. (3R)-3-Hydroxybutanoyl-[acyl-carrier protein]:NADP+ oxidoreductase, EC 1.1.1.100
   NADP + (R)-3-Hydroxybutanoyl-[acyl-carrier protein] <-> H+ + NADPH + Acetoacetyl-ACP  (cytosol)
   Genes: CP102279_1_1815 or CP102279_1_2615

7. (3R)-3-Hydroxybutanoyl-[acyl-carrier-protein] hydro-lyase, EC 4.2.1.59
   (R)-3-Hydroxybutanoyl-[acyl-carrier protein] -> H2O + But-2-enoyl-[acyl-carrier protein]  (cytosol)

8. Butyryl-[acyl-carrier protein]:malonyl-CoA C-acyltransferase(decarboxylating, oxoacyl- and enoyl-reducing), EC 1.3.1.9
   H+ + NADH + But-2-enoyl-[acyl-carrier protein] -> NAD + Butyryl-ACP  (cytosol)
   Genes: CP102279_1_1815 or CP102279_1_2617

9. butyryl-[acyl-carrier protein]:malonyl-[acyl-carrier-protein] C-acyltransferase (decarboxylating), EC 2.3.1.179, 2.3.1.41
   H+ + Butyryl-ACP + Malonyl-acyl-carrierprotein- -> CO2 + 3-Oxohexanoyl-[acp] + ACP  (cytosol)
   Genes: CP102279_1_1815 or CP102279_1_2614 or CP102279_1_2615 or CP102279_1_2619

10. (3R)-3-Hydroxyhexanoyl-[acyl-carrier-protein]:NADP+ oxidoreductase, EC 1.1.1.100
   NADP + D-3-Hydroxyhexanoyl-[acp] <-> H+ + NADPH + 3-Oxohexanoyl-[acp]  (cytosol)
   Genes: CP102279_1_1815 or CP102279_1_2615

11. 3-hydroxyacyl-[acyl-carrier-protein] dehydratase (n-C4:0), EC 4.2.1.59
   (R)-3-Hydroxyacyl-[acyl-carrier protein] <-> H2O + But-2-enoyl-[acyl-carrier protein]  (cytosol)

12. (3R)-3-Hydroxybutanoyl-[acyl-carrier-protein] hydro-lyase, EC 2.3.1.85, 2.3.1.86
   D-3-Hydroxyhexanoyl-[acp] <-> H2O + (2E)-Hexenoyl-[acp]  (cytosol)
   Genes: CP102279_1_1815 or CP102279_1_2615

13. Hexanoyl-[acyl-carrier protein]:malonyl-CoA C-acyltransferase(decarboxylating, oxoacyl- and enoyl-reducing), EC 1.3.1.9
   H+ + NADH + (2E)-Hexenoyl-[acp] -> NAD + Hexanoyl-ACP  (cytosol)
   Genes: CP102279_1_1815 or CP102279_1_2617

14. hexanoyl-[acyl-carrier protein]:malonyl-[acyl-carrier-protein] C-acyltransferase (decarboxylating), EC 2.3.1.179, 2.3.1.41
   H+ + Hexanoyl-ACP + Malonyl-acyl-carrierprotein- -> CO2 + 3-oxooctanoyl-acp + ACP  (cytosol)
   Genes: CP102279_1_1815 or CP102279_1_2614 or CP102279_1_2615 or CP102279_1_2619

15. (3R)-3-Hydroxyoctanoyl-[acyl-carrier-protein]:NADP+ oxidoreductase, EC 1.1.1.100
   NADP + (R)-3-Hydroxyoctanoyl-[acyl-carrier protein] <-> H+ + NADPH + 3-oxooctanoyl-acp  (cytosol)
   Genes: CP102279_1_1815 or CP102279_1_2615

16. (3R)-3-Hydroxypalmitoyl-[acyl-carrier-protein] hydro-lyase, EC 2.3.1.85, 2.3.1.86
   R-3-hydroxypalmitoyl-acyl-carrierprotein- <-> H2O + (2E)-Hexadecenoyl-[acp]  (cytosol)
   Genes: CP102279_1_1815 or CP102279_1_2615

17. Hexadecanoyl-[acyl-carrier protein]:malonyl-CoA C-acyltransferase(decarboxylating, oxoacyl- and enoyl-reducing), EC 1.3.1.9
   H+ + NADH + (2E)-Hexadecenoyl-[acp] -> NAD + hexadecanoyl-acp  (cytosol)
   Genes: CP102279_1_1815 or CP102279_1_2617

18. trans hexadecenoyl-[acp] reductase, EC 1.3.1.9
   H+ + NADH + (2E)-Hexadecenoyl-[acp] -> NAD + Palmitoyl-ACP  (cytosol)
   Genes: CP102279_1_2617

19. 3-oxoacyl-[acyl-carrier-protein] synthase (n-C18:0), EC 2.3.1.179, 2.3.1.41
   H+ + Malonyl-acyl-carrierprotein- + Palmitoyl-ACP -> CO2 + ACP + 3-Oxooctadecanoyl-[acyl-carrier protein]  (cytosol)
   Genes: CP102279_1_2614

20. 3-oxoacyl-[acyl-carrier-protein] reductase (n-C18:0), EC 1.1.1.100
   H+ + NADPH + 3-Oxooctadecanoyl-[acyl-carrier protein] <-> NADP + R-3-Hydroxyoctadecanoyl-acyl-carrierprotein-  (cytosol)
   Genes: CP102279_1_2615

21. 3-hydroxyacyl-[acyl-carrier-protein] dehydratase (n-C18:0), EC 4.2.1.59
   R-3-Hydroxyoctadecanoyl-acyl-carrierprotein- -> H2O + trans-octadec-2-enoyl-[acyl-carrier protein]  (cytosol)

22. (3R)-3-Hydroxybutanoyl-[acyl-carrier-protein] hydro-lyase, EC 2.3.1.85, 2.3.1.86
   (R)-3-Hydroxyoctanoyl-[acyl-carrier protein] -> H2O + (2E)-Octenoyl-[acp]  (cytosol)
   Genes: CP102279_1_1815 or CP102279_1_2615

23. Octanoyl-[acyl-carrier protein]:malonyl-CoA C-acyltransferase(decarboxylating, oxoacyl- and enoyl-reducing), EC 1.3.1.9
   H+ + NADH + (2E)-Octenoyl-[acp] -> NAD + Octanoyl-ACP  (cytosol)
   Genes: CP102279_1_1815 or CP102279_1_2617

24. Octanoyl-[acyl-carrier protein]:malonyl-[acyl-carrier-protein] C-acyltransferase (decarboxylating), EC 2.3.1.179, 2.3.1.41
   H+ + Octanoyl-ACP + Malonyl-acyl-carrierprotein- -> CO2 + 3-oxodecanoyl-acp + ACP  (cytosol)
   Genes: CP102279_1_1815 or CP102279_1_2614 or CP102279_1_2615 or CP102279_1_2619

25. (3R)-3-Hydroxydecanoyl-[acyl-carrier-protein]:NADP+ oxidoreductase, EC 1.1.1.100
   H+ + NADPH + 3-oxodecanoyl-acp -> NADP + (R)-3-Hydroxydecanoyl-[acyl-carrier protein]  (cytosol)
   Genes: CP102279_1_1815 or CP102279_1_2615

26. (3R)-3-Hydroxybutanoyl-[acyl-carrier-protein] hydro-lyase, EC 2.3.1.85, 2.3.1.86
   (R)-3-Hydroxydecanoyl-[acyl-carrier protein] <-> H2O + (2E)-Decenoyl-[acp]  (cytosol)
   Genes: CP102279_1_1815 or CP102279_1_2615

27. Decanoyl-[acyl-carrier protein]:malonyl-CoA C-acyltransferase(decarboxylating, oxoacyl- and enoyl-reducing), EC 1.3.1.9
   H+ + NADH + (2E)-Decenoyl-[acp] -> NAD + Decanoyl-ACP  (cytosol)
   Genes: CP102279_1_1815 or CP102279_1_2617

28. Decanoyl-[acyl-carrier protein]:malonyl-[acyl-carrier-protein] C-acyltransferase (decarboxylating), EC 2.3.1.179, 2.3.1.41
   H+ + Decanoyl-ACP + Malonyl-acyl-carrierprotein- -> CO2 + 3-oxododecanoyl-acp + ACP  (cytosol)
   Genes: CP102279_1_1815 or CP102279_1_2614 or CP102279_1_2615 or CP102279_1_2619

29. (3R)-3-Hydroxydodecanoyl-[acyl-carrier-protein]:NADP+ oxidoreductase, EC 1.1.1.100
   NADP + D-3-Hydroxydodecanoyl-[acp] <-> H+ + NADPH + 3-oxododecanoyl-acp  (cytosol)
   Genes: CP102279_1_1815 or CP102279_1_2615

30. (3R)-3-Hydroxypalmitoyl-[acyl-carrier-protein] hydro-lyase, EC 2.3.1.85, 2.3.1.86
   HMA <-> H2O + (2E)-Tetradecenoyl-[acp]  (cytosol)
   Genes: CP102279_1_1815 or CP102279_1_2615

31. Tetradecanoyl-[acyl-carrier protein]:malonyl-CoA C-acyltransferase(decarboxylating, oxoacyl- and enoyl-reducing), EC 1.3.1.9
   H+ + NADH + (2E)-Tetradecenoyl-[acp] -> NAD + Myristoyl-ACP  (cytosol)
   Genes: CP102279_1_1815 or CP102279_1_2617

32. Tetradecanoyl-[acyl-carrier protein]:malonyl-[acyl-carrier-protein] C-acyltransferase (decarboxylating), EC 2.3.1.179, 2.3.1.41
   H+ + Myristoyl-ACP + Malonyl-acyl-carrierprotein- -> CO2 + 3-oxohexadecanoyl-acp + ACP  (cytosol)
   Genes: CP102279_1_1815 or CP102279_1_2614 or CP102279_1_2615 or CP102279_1_2619

33. (3R)-3-Hydroxypalmitoyl-[acyl-carrier-protein]:NADP+ oxidoreductase, EC 1.1.1.100
   NADP + R-3-hydroxypalmitoyl-acyl-carrierprotein- <-> H+ + NADPH + 3-oxohexadecanoyl-acp  (cytosol)
   Genes: CP102279_1_1815 or CP102279_1_2615

34. 4-methyl-3-oxo-hexanoyl-ACP:NADP+ oxidoreductase, EC 1.1.1.100
   H+ + NADPH + 4-methyl-3-oxo-hexanoyl-ACP <-> NADP + 4-methyl-3-hydroxy-hexanoyl-ACP  (cytosol)
   Genes: CP102279_1_2615

35. 6-methyl-3-oxo-octanoyl-ACP:NADP+ oxidoreductase, EC 1.1.1.100
   H+ + NADPH + 6-methyl-3-oxo-octanoyl-ACP <-> NADP + 6-methyl-3-hydroxy-octanoyl-ACP  (cytosol)
   Genes: CP102279_1_2615

36. 8-methyl-3-oxo-decanoyl-ACP:NADP+ oxidoreductase, EC 1.1.1.100
   H+ + NADPH + 8-methyl-3-oxo-decanoyl-ACP <-> NADP + 8-methyl-3-hydroxy-decanoyl-ACP  (cytosol)
   Genes: CP102279_1_2615

37. 10-methyl-3-oxo-dodecanoyl-ACP:NADP+ oxidoreductase, EC 1.1.1.100
   H+ + NADPH + 10-methyl-3-oxo-dodecanoyl-ACP <-> NADP + 10-methyl-3-hydroxy-dodecanoyl-ACP  (cytosol)
   Genes: CP102279_1_2615

38. 12-methyl-3-oxo-tetra-decanoyl-ACP:NADP+ oxidoreductase, EC 1.1.1.100
   H+ + NADPH + 12-methyl-3-oxo-tetra-decanoyl-ACP <-> NADP + 12-methyl-3-hydroxy-tetra-decanoyl-ACP  (cytosol)
   Genes: CP102279_1_2615

39. 14-methyl-3-oxo-hexa-decanoyl-ACP:NADP+ oxidoreductase, EC 1.1.1.100
   H+ + NADPH + 14-methyl-3-oxo-hexa-decanoyl-ACP <-> NADP + 14-methyl-3-hydroxy-hexa-decanoyl-ACP  (cytosol)
   Genes: CP102279_1_2615

40. 5-methyl-3-oxo-hexanoyl-ACP:NADP+ oxidoreductase, EC 1.1.1.100
   H+ + NADPH + 5-methyl-3-oxo-hexanoyl-ACP <-> NADP + 5-methyl-3-hydroxy-hexanoyl-ACP  (cytosol)
   Genes: CP102279_1_2615

41. 7-methyl-3-oxo-octanoyl-ACP:NADP+ oxidoreductase, EC 1.1.1.100
   H+ + NADPH + 7-methyl-3-oxo-octanoyl-ACP <-> NADP + 7-methyl-3-hydroxy-octanoyl-ACP  (cytosol)
   Genes: CP102279_1_2615

42. 9-methyl-3-oxo-decanoyl-ACP:NADP+ oxidoreductase, EC 1.1.1.100
   H+ + NADPH + 9-methyl-3-oxo-decanoyl-ACP <-> NADP + 9-methyl-3-hydroxy-decanoyl-ACP  (cytosol)
   Genes: CP102279_1_2615

43. 11-methyl-3-oxo-dodecanoyl-ACP:NADP+ oxidoreductase, EC 1.1.1.100
   H+ + NADPH + 11-methyl-3-oxo-dodecanoyl-ACP <-> NADP + 11-methyl-3-hydroxy-dodecanoyl-ACP  (cytosol)
   Genes: CP102279_1_2615

44. 13-methyl-3-oxo-tetra-decanoyl-ACP:NADP+ oxidoreductase, EC 1.1.1.100
   H+ + NADPH + 13-methyl-3-oxo-tetra-decanoyl-ACP <-> NADP + 13-methyl-3-hydroxy-tetra-decanoyl-ACP  (cytosol)
   Genes: CP102279_1_2615

45. 15-methyl-3-oxo-hexa-decanoyl-ACP:NADP+ oxidoreductase, EC 1.1.1.100
   H+ + NADPH + 15-methyl-3-oxo-hexa-decanoyl-ACP <-> NADP + 15-methyl-3-hydroxy-hexa-decanoyl-ACP  (cytosol)
   Genes: CP102279_1_2615

46. 4-methyl-3-oxo-pentanoyl-ACP:NADP+ oxidoreductase, EC 1.1.1.100
   H+ + NADPH + 4-methyl-3-oxo-pentanoyl-ACP <-> NADP + 4-methyl-3-hydroxy-pentanoyl-ACP  (cytosol)
   Genes: CP102279_1_2615

47. 6-methyl-3-oxo-heptanoyl-ACP:NADP+ oxidoreductase, EC 1.1.1.100
   H+ + NADPH + 6-methyl-3-oxo-heptanoyl-ACP <-> NADP + 6-methyl-3-hydroxy-heptanoyl-ACP  (cytosol)
   Genes: CP102279_1_2615

48. 8-methyl-3-oxo-nonanoyl-ACP:NADP+ oxidoreductase, EC 1.1.1.100
   H+ + NADPH + 8-methyl-3-oxo-nonanoyl-ACP <-> NADP + 8-methyl-3-hydroxy-nonanoyl-ACP  (cytosol)
   Genes: CP102279_1_2615

49. 10-methyl-3-oxo-undecanoyl-ACP:NADP+ oxidoreductase, EC 1.1.1.100
   H+ + NADPH + 10-methyl-3-oxo-undecanoyl-ACP <-> NADP + 10-methyl-3-hydroxy-undecanoyl-ACP  (cytosol)
   Genes: CP102279_1_2615

50. 12-methyl-3-oxo-tridecanoyl-ACP:NADP+ oxidoreductase, EC 1.1.1.100
   H+ + NADPH + 12-methyl-3-oxo-tridecanoyl-ACP <-> NADP + 12-methyl-3-hydroxy-tridecanoyl-ACP  (cytosol)
   Genes: CP102279_1_2615

51. 14-methyl-3-oxo-pentadecanoyl-ACP:NADP+ oxidoreductase, EC 1.1.1.100
   H+ + NADPH + 14-methyl-3-oxo-pentadecanoyl-ACP <-> NADP + 14-methyl-3-hydroxy-pentadecanoyl-ACP  (cytosol)
   Genes: CP102279_1_2615

52. 3-Hydroxyoctodecanoyl-ACP:NADP+ oxidoreductase, EC 1.1.1.100
   H+ + NADPH + 3-Oxooctodecanoyl-ACP <-> NADP + 3-Hydroxyoctodecanoyl-ACP  (cytosol)
   Genes: CP102279_1_2615

53. acyl-[acyl-carrier-protein]:NAD+ oxidoreductase, EC 1.3.1.9
   H+ + NADH + trans-2,3-Dehydroacyl-[acyl-carrier protein] -> NAD + Acyl-[acyl-carrier protein]  (cytosol)
   Genes: CP102279_1_2617

54. (3R)-3-Hydroxypalmitoyl-[acyl-carrier protein] hydro-lyase, EC 4.2.1.59
   R-3-hydroxypalmitoyl-acyl-carrierprotein- <-> H2O + 2-Hexadecenoyl-[acyl-carrier protein]  (cytosol)

55. rxn07579, EC 1.3.1.9
   H+ + NADH + (2E)-Octadecenoyl-[acp] -> NAD + Stearoyl-[acyl-carrier protein]  (cytosol)
   Genes: CP102279_1_2617

56. 3-oxoacyl-[acyl-carrier-protein] synthase (n-C12:1), EC 2.3.1.179, 2.3.1.41
   H+ + Malonyl-acyl-carrierprotein- + cis-dec-3-enoyl-[acyl-carrier protein] -> CO2 + ACP + 3-oxo-cis-dodec-5-enoyl-[acyl-carrier protein]  (cytosol)
   Genes: CP102279_1_2614

57. 3-oxoacyl-[acyl-carrier-protein] reductase (n-C12:1), EC 1.1.1.100
   H+ + NADPH + 3-oxo-cis-dodec-5-enoyl-[acyl-carrier protein] <-> NADP + (R)-3-hydroxy-cis-dodec-5-enoyl-[acyl-carrier protein]  (cytosol)
   Genes: CP102279_1_2615

58. 3-hydroxyacyl-[acyl-carrier-protein] dehydratase (n-C12:1), EC 4.2.1.59
   (R)-3-hydroxy-cis-dodec-5-enoyl-[acyl-carrier protein] -> H2O + trans-3-cis-5-dodecenoyl-[acyl-carrier protein]  (cytosol)

59. enoyl-[acyl-carrier-protein] reductase (NADH) (n-C12:1), EC 1.3.1.9
   H+ + NADH + trans-3-cis-5-dodecenoyl-[acyl-carrier protein] <-> NAD + cis-dodec-5-enoyl-[acyl-carrier protein]  (cytosol)
   Genes: CP102279_1_2617

60. 3-oxoacyl-[acyl-carrier-protein] synthase (n-C14:1), EC 2.3.1.179, 2.3.1.41
   H+ + Malonyl-acyl-carrierprotein- + cis-dodec-5-enoyl-[acyl-carrier protein] -> CO2 + ACP + 3-oxo-cis-myristol-7-eoyl-[acyl-carrier protein]  (cytosol)
   Genes: CP102279_1_2614

61. 3-oxoacyl-[acyl-carrier-protein] reductase (n-C14:1), EC 1.1.1.100
   H+ + NADPH + 3-oxo-cis-myristol-7-eoyl-[acyl-carrier protein] <-> NADP + (R)-3-hydroxy-cis-myristol-7-eoyl-[acyl-carrier protein]  (cytosol)
   Genes: CP102279_1_2615

62. 3-hydroxyacyl-[acyl-carrier-protein] dehydratase (n-C14:1), EC 4.2.1.59
   (R)-3-hydroxy-cis-myristol-7-eoyl-[acyl-carrier protein] -> H2O + trans-3-cis-7-myristoleoyl-[acyl-carrier protein]  (cytosol)

63. enoyl-[acyl-carrier-protein] reductase (NADH) (n-C14:1), EC 1.3.1.9
   H+ + NADH + trans-3-cis-7-myristoleoyl-[acyl-carrier protein] <-> NAD + Tetradecenoyl-ACP  (cytosol)
   Genes: CP102279_1_2617

64. 3-oxoacyl-[acyl-carrier-protein] synthase (n-C16:1), EC 2.3.1.179, 2.3.1.41
   H+ + Malonyl-acyl-carrierprotein- + Tetradecenoyl-ACP -> CO2 + ACP + 3-oxo-cis-palm-9-eoyl-[acyl-carrier protein]  (cytosol)
   Genes: CP102279_1_2614

65. 3-oxoacyl-[acyl-carrier-protein] reductase (n-C16:1), EC 1.1.1.100
   H+ + NADPH + 3-oxo-cis-palm-9-eoyl-[acyl-carrier protein] <-> NADP + (R)-3-hydroxy-cis-palm-9-eoyl-[acyl-carrier protein]  (cytosol)
   Genes: CP102279_1_2615

66. 3-hydroxyacyl-[acyl-carrier-protein] dehydratase (n-C16:1), EC 4.2.1.59
   (R)-3-hydroxy-cis-palm-9-eoyl-[acyl-carrier protein] -> H2O + trans-3-cis-9-palmitoleoyl-[acyl-carrier protein]  (cytosol)

67. enoyl-[acyl-carrier-protein] reductase (NADH) (n-C16:1), EC 1.3.1.9
   H+ + NADH + trans-3-cis-9-palmitoleoyl-[acyl-carrier protein] <-> NAD + Hexadecenoyl-ACP  (cytosol)
   Genes: CP102279_1_2617

68. 3-oxoacyl-[acyl-carrier-protein] synthase (n-C18:1), EC 2.3.1.179, 2.3.1.41
   H+ + Malonyl-acyl-carrierprotein- + Hexadecenoyl-ACP -> CO2 + ACP + 3-oxo-cis-vacc-11-enoyl-[acyl-carrier protein]  (cytosol)
   Genes: CP102279_1_2614

69. 3-oxoacyl-[acyl-carrier-protein] reductase (n-C18:1), EC 1.1.1.100
   H+ + NADPH + 3-oxo-cis-vacc-11-enoyl-[acyl-carrier protein] <-> NADP + (R)-3-hydroxy-cis-vacc-11-enoyl-[acyl-carrier protein]  (cytosol)
   Genes: CP102279_1_2615

70. 3-hydroxyacyl-[acyl-carrier-protein] dehydratase (n-C18:1), EC 4.2.1.59
   (R)-3-hydroxy-cis-vacc-11-enoyl-[acyl-carrier protein] -> H2O + trans-3-cis-11-vacceoyl-[acyl-carrier protein]  (cytosol)

71. enoyl-[acyl-carrier-protein] reductase (NADH) (n-C18:1), EC 1.3.1.9
   H+ + NADH + trans-3-cis-11-vacceoyl-[acyl-carrier protein] <-> NAD + Octadecenoyl-ACP  (cytosol)
   Genes: CP102279_1_2617

72. beta-ketoacyl-ACP synthase (2), EC 2.3.1.180
   H+ + Acetyl-CoA + Malonyl-acyl-carrierprotein- -> CO2 + CoA + Acetoacetyl-ACP  (cytosol)
   Genes: CP102279_1_2619

73. b-ketoacyl synthetase (Iso-C14:0), EC 2.3.1.179, 2.3.1.41
   12 H+ + 8 NADPH + 4 Malonyl-acyl-carrierprotein- + Iso-C6:0 ACP -> 4 H2O + 4 CO2 + 8 NADP + 4 ACP + Iso-C14:0 ACP  (cytosol)
   Genes: CP102279_1_2614

74. b-ketoacyl synthetase (Iso-C15:0), EC 2.3.1.179, 2.3.1.41
   12 H+ + 8 NADPH + 4 Malonyl-acyl-carrierprotein- + Iso-C7:0 ACP -> 4 H2O + 4 CO2 + 8 NADP + 4 ACP + iso-C15:0 ACP  (cytosol)
   Genes: CP102279_1_2614

75. b-ketoacyl synthetase (C15:0), EC 2.3.1.179, 2.3.1.41
   15 H+ + 10 NADPH + 5 Malonyl-acyl-carrierprotein- + Fatty Acid (n-C5:0 ACP) -> 5 H2O + 5 CO2 + 10 NADP + 5 ACP + pentadecanoyl-ACP (n-C15:0ACP)  (cytosol)
   Genes: CP102279_1_2614

76. b-ketoacyl synthetase (Iso-C16:0), EC 2.3.1.179, 2.3.1.41
   15 H+ + 10 NADPH + 5 Malonyl-acyl-carrierprotein- + Iso-C6:0 ACP -> 5 H2O + 5 CO2 + 10 NADP + 5 ACP + Iso-C16:0 ACP  (cytosol)
   Genes: CP102279_1_2614

77. b-ketoacyl synthetase (C17:0), EC 2.3.1.179, 2.3.1.41
   18 H+ + 12 NADPH + 6 Malonyl-acyl-carrierprotein- + Fatty Acid (n-C5:0 ACP) -> 6 H2O + 6 CO2 + 12 NADP + 6 ACP + heptadecanoyl-ACP (n-C17:0ACP)  (cytosol)
   Genes: CP102279_1_2614

Genes: CP102279_1_1815, CP102279_1_2617, CP102279_1_2615, CP102279_1_2614, CP102279_1_2619

Subsystem: streptorubin B biosynthesis